One subsystem of 105841.48 (emmamglass/ProbioticsAndWomensHealth), a genome-scale metabolic model of Anaerostipes caccae: 21 reactions and 40 genes.
The model file names no subsystems; reactions are grouped by the subsystem or pathway that their identifiers have in BiGG, VMH, KEGG or MetaCyc, so a group may be only a fragment of its pathway.
Identifiers like cpro:CPRO_25420 are KEGG genes, often of other species, which seem to stand in for this genome's matching genes.

1. L-O-Phosphoserine phosphohydrolase, EC 3.1.3.3
   phosphoserine + H2O → Phosphate + L-Serine  (cytosol)
   Genes: cpro:CPRO_25420 or pcat:Pcatena_05720 or obj:EIO64_02585

2. 5,10-Methylenetetrahydrofolate:glycine hydroxymethyltransferase, EC 2.1.2.1
   Tetrahydrofolate + L-Serine ⇌ Glycine + 5-10-Methylenetetrahydrofolate + H2O  (cytosol)
   Genes: acac:EYQ97_07975

3. S-Aminomethyldihydrolipoylprotein:(6S)-Tetrahydrofolate Aminomethyltransferase (Ammonia-Forming), EC 2.1.2.10
   S-Aminomethyldihydrolipoylprotein + Tetrahydrofolate ⇌ Dihydrolipolprotein + NH3 + 5-10-Methylenetetrahydrofolate  (cytosol)
   Genes: dsl:Dacsa_3563

4. Tryptophan Synthase, EC 4.2.1.20
   L-Serine + Indoleglycerol phosphate ⇌ H2O + L-Tryptophan + Glyceraldehyde3-phosphate  (cytosol)
   Genes: acac:EYQ97_09270 or acac:EYQ97_04170 or acac:EYQ97_04165 or acac:EYQ97_01175

5. L-Serine Ammonia-Lyase, EC 4.2.1.13, 4.3.1.17, 4.3.1.19
   L-Serine → NH3 + Pyruvate  (cytosol)
   Genes: acac:EYQ97_14360 or acac:EYQ97_06415 or acac:EYQ97_14365

6. Cdp-Diacylglycerol:L-Serine 3-Phosphatidyltransferase, EC 2.7.8.8
   L-Serine + CDP-diacylglycerol ⇌ CMP + H+ + ps_BS  (cytosol)
   Genes: acac:EYQ97_05135

7. Creatine amidinohydrolase, EC 3.5.3.3
   Creatine + H2O → Urea + Sarcosine  (cytosol)
   Genes: mamo:A6B35_32655

8. SARCOX-RXN, EC 1.5.3.1
   H2O + O2 + Sarcosine → H2O2 + Glycine + Formaldehyde  (cytosol)
   Genes: ctc:CTC_02435

9. R09800, EC 3.5.4.44
   Ectoine + H2O ⇌ (2S)-2-acetamido-4-aminobutanoate  (cytosol)
   Genes: halo:BWR19_14485 or rel:REMIM1_PC00148

10. N2-acetyl-L-2,4-diaminobutanoate amidohydrolase, EC 3.5.1.-, 3.5.1.125
   H2O + (2S)-2-acetamido-4-aminobutanoate ⇌ L-2,4-Diaminobutyrate + Acetate  (cytosol)
   Genes: mln:A9174_31775 or haa:A5892_06420 or daa:AKL17_0185

11. L-2,4-diaminobutyrate:2-oxoglutarate 4-aminotransferase, EC 2.6.1.-, 2.6.1.76
   L-Glutamate + L-Aspartate4-semialdehyde ⇌ 2-Oxoglutarate + L-2,4-Diaminobutyrate  (cytosol)
   Genes: mmob:F6R98_00885 or pbh:AAW51_2718

12. 3Php Transaminase, EC 2.6.1.52
   2-Oxoglutarate + phosphoserine ⇌ L-Glutamate + 3-Phosphonooxypyruvate  (cytosol)
   Genes: acac:EYQ97_07400

13. Phosphoglycerate Dehydrogenase, EC 1.1.1.95
   NAD + 3-Phosphoglycerate ⇌ 3-Phosphonooxypyruvate + NADH + H+  (cytosol)
   Genes: arf:AR1Y2_1255 or acac:EYQ97_05450 or acac:EYQ97_15565 or acac:EYQ97_04040 or fro:AALO17_03960 or acac:EYQ97_07405 or acac:EYQ97_15345 or acac:EYQ97_12475

14. Aspartate Kinase, EC 2.7.2.4
   ATP + L-Aspartate ⇌ 4-Phospho-L-aspartate + ADP  (cytosol)
   Genes: acac:EYQ97_07970 or acac:EYQ97_02020

15. Aspartate-Semialdehyde Dehydrogenase, EC 1.2.1.11
   NADPH + H+ + 4-Phospho-L-aspartate ⇌ L-Aspartate4-semialdehyde + NADP + Phosphate  (cytosol)
   Genes: kci:CKCE_0405 or acac:EYQ97_07410

16. Homoserine Dehydrogenase, EC 1.1.1.3
   NAD + L-Homoserine ⇌ NADH + H+ + L-Aspartate4-semialdehyde  (cytosol)
   Genes: acac:EYQ97_02010 or acac:EYQ97_13390

17. Homoserine Dehydrogenase, EC 1.1.1.3
   NADP + L-Homoserine ⇌ NADPH + H+ + L-Aspartate4-semialdehyde  (cytosol)
   Genes: acac:EYQ97_02010 or acac:EYQ97_13390

18. ATP:L-homoserine O-phosphotransferase, EC 2.7.1.39
   L-Homoserine + ATP → O-Phospho-L-homoserine + ADP + H+  (cytosol)
   Genes: hsw:Hsw_PA0101

19. O-Phospho-L-homoserine phospho-lyase (adding water), EC 4.2.3.1, 4.2.99.2
   H2O + O-Phospho-L-homoserine → Phosphate + L-Threonine  (cytosol)
   Genes: acac:EYQ97_12650

20. L-serine dehydratase, EC 4.3.1.19
   L-Threonine → NH3 + 2-Oxobutyrate  (cytosol)
   Genes: acac:EYQ97_06415

21. D-Glycerate Dehydrogenase, EC 1.1.1.26, 1.1.1.29, 1.1.1.81
   NAD + Glycerate ⇌ NADH + H+ + Hydroxypyruvate  (cytosol)
   Genes: hlc:CHINAEXTREME09210

Subsystem: Glycine, serine and threonine metabolism